One subsystem of AGORA2 Salmonella enterica subsp enterica serovar Paratyphi A str AKU 12601, a genome-scale metabolic model of Salmonella enterica subsp enterica serovar Paratyphi A str AKU 12601, version 2.01: 17 reactions and 9 genes.

- L-alanine + H+ + Pimeloyl-CoA ⇌ 8-Amino-7-oxononanoate + CO2 + CoA in the cytosol. 8-amino-7-oxononanoate synthase (EC 2.3.1.47), no gene assigned.
- 8-Amino-7-oxononanoate + S-Adenosyl-L-methionine ⇌ S-Adenosyl-4-methylthio-2-oxobutanoate + 7,8-Diaminononanoate in the cytosol. adenosylmethionine-8-amino-7-oxononanoate transaminase (EC 2.6.1.62), encoded by 554290.9.2095.peg.
- ATP + CO2 + 7,8-Diaminononanoate → ADP + Dethiobiotin + 3 H+ + phosphate in the cytosol. dethiobiotin synthase (EC 6.3.3.3), encoded by 554290.9.1459.peg or 554290.9.2091.peg.
- S-Adenosyl-L-methionine + Dethiobiotin + Sulfur → Biotin + 5-Deoxyadenosine + H+ + L-methionine in the cytosol. Biotin synthase (EC 2.8.1.6), encoded by 554290.9.2094.peg.
- d-biotin d-sulfoxide + H+ + NADH → Biotin + H2O + NAD+ in the cytosol. Biotin sulfoxide reductase (EC 1.-.-.-), encoded by SSPA_RS17695.
- d-biotin d-sulfoxide + H+ + NADPH → Biotin + H2O + NADP+ in the cytosol. Biotin sulfoxide reductase (EC 1.-.-.-), encoded by SSPA_RS17695.
- Holocarboxylase (biotin covalent bound to Lys residue of apoC) + ATP + Bicarbonate → ADP + Carboxybiotin-carboxyl-carrier protein + H+ + phosphate in the cytosol. biotin-carboxyl-carrier-protein:carbon-dioxide ligase (ADP-forming), encoded by SSPA_RS16435 and SSPA_RS20120 and unknown gene and SSPA_RS16440.
- S-Adenosyl-L-methionine + Malonyl-CoA → S-Adenosyl-L-homocysteine + Malonyl-CoA methyl ester in the cytosol. Malonyl-CoA methyltransferase BioC (EC 2.1.1.197), no gene assigned.
- H+ + Malonyl-[acyl-carrier protein] + Malonyl-CoA methyl ester → 3-ketoglutaryl-ACP methyl ester + CO2 + CoA in the cytosol. Malonyl-CoA condensation catalyzed by FabH, no gene assigned.
- 3-ketoglutaryl-ACP methyl ester + H+ + NADPH → 3-hydroxyglutaryl-ACP methyl ester + NADP+ in the cytosol. 3-ketoacyl-ACP-reductase (FabG), no gene assigned.
- 3-hydroxyglutaryl-ACP methyl ester → Enoylglutaryl-ACP methyl ester + H2O in the cytosol. 3-hydroxyacyl-ACP-dehydratase (FabZ), no gene assigned.
- Enoylglutaryl-ACP methyl ester + H+ + NADPH → Glutaryl-ACP methyl ester + NADP+ in the cytosol. Enoyl-ACP-reductase (FabI), no gene assigned.
- Glutaryl-ACP methyl ester + H+ + Malonyl-[acyl-carrier protein] → 3-ketopimeloyl-ACP methyl ester + acyl carrier protein + CO2 in the cytosol. Glutaryl-ACP condensation catalyzed by FabB or FabF, no gene assigned.
- 3-ketopimeloyl-ACP methyl ester + H+ + NADPH → 3-hydroxypimeloyl-ACP methyl ester + NADP+ in the cytosol. 3-ketoacyl-ACP-reductase (FabG), no gene assigned.
- 3-hydroxypimeloyl-ACP methyl ester → Enoylpimeloyl-ACP methyl ester + H2O in the cytosol. 3-hydroxyacyl-ACP-dehydratase (FabZ), no gene assigned.
- Enoylpimeloyl-ACP methyl ester + H+ + NADPH → NADP+ + Pimeloyl-ACP methyl ester in the cytosol. Enoyl-ACP-reductase (FabI), no gene assigned.
- H2O + Pimeloyl-ACP methyl ester → H+ + methanol + Pimeloyl-ACP in the cytosol. Cleavage of ester from pimeloyl-ACP methyl ester (BioH) (EC 3.1.1.85), encoded by 554290.9.3586_4.peg.

Genes: 554290.9.2095.peg, SSPA_RS17695, SSPA_RS16435, SSPA_RS20120, SSPA_RS16440, 554290.9.2094.peg, 554290.9.1459.peg, 554290.9.2091.peg, 554290.9.3586_4.peg

Subsystem: Biotin metabolism